Path2Models BMID000000141738: Streptomycin biosynthesis
Organism: Xanthomonas axonopodis pv. citri (strain 306)
7 reactions and 14 genes.
The model assigns no subsystems; reactions are grouped by the KEGG pathway of their KEGG reaction, so a group may be only a fragment of its pathway. Arrows are two-way because the pipeline did not curate directions.

- H(+) + beta-D-glucose 6-phosphate(2-) + ADP <=> ATP + D-glucopyranose in the intracellular. ATP:D-glucose 6-phosphotransferase (EC 2.7.1.1, 2.7.1.2), encoded by XAC2070 or XAC3070 or XAC3120.
- H2O + 1D-myo-inositol 3-phosphate(2-) <=> myo-inositol + phosphate in the intracellular. 1D-myo-Inositol 3-phosphate phosphohydrolase (EC 3.1.3.25), encoded by XAC2385.
- H(+) + dTDP-4-dehydro-6-deoxy-L-mannose(2-) + NADPH <=> NADP(+) + dTDP-6-deoxy-beta-L-mannose in the intracellular. dTDP-6-deoxy-L-talose:NADP+ 4-oxidoreductase (EC 1.1.1.133, 1.1.1.134), encoded by XAC3582 or MetaCyc_GH55_3582_MONOMER.
- dTDP-4-dehydro-6-deoxy-L-mannose(2-) <=> dTDP-4-dehydro-6-deoxy-alpha-D-glucose in the intracellular. dTDP-4-dehydro-6-deoxy-D-glucose 3,5-epimerase (EC 5.1.3.13), encoded by XAC3583 or MetaCyc_GH55_3583_MONOMER.
- H2O + dTDP-4-dehydro-6-deoxy-alpha-D-glucose <=> dTDP-alpha-D-glucose in the intracellular. dTDPglucose 4,6-hydro-lyase (EC 4.2.1.46), encoded by XAC3585 or MetaCyc_GH55_3585_MONOMER.
- H(+) + diphosphate(3-) + dTDP-alpha-D-glucose <=> H(+) + dTTP(3-) + alpha-D-glucose 1-phosphate(2-) in the intracellular. dTTP:alpha-D-glucose-1-phosphate thymidylyltransferase (EC 2.7.7.24, 2.7.7.33), encoded by XAC3584 or MetaCyc_GH55_3584_MONOMER.
- beta-D-glucose 6-phosphate(2-) <=> alpha-D-glucose 1-phosphate(2-) in the intracellular. alpha-D-Glucose 1-phosphate 1,6-phosphomutase (EC 5.4.2.2, 5.4.2.5), encoded by XAC3579 or XAC3912.